One subsystem of AGORA2 Anaerostipes hadrus DSM 3319, a genome-scale metabolic model of Anaerostipes hadrus DSM 3319, version 2.01: 12 reactions and 12 genes.

reaction | equation | compartment | EC | gene rule | PMID
Amylomaltase (maltotriose) | Maltose + maltotriose => D-glucose + Maltotetraose | cytosol | 2.4.1.25 | g.32259.CDS.156 | -
beta-glucosidase (methyl-alpha-D-glucoside) | H2O + alpha-Methyl-D-glucoside <=> D-glucose + methanol | cytosol | 3.2.1.21 | g.32259.CDS.2704 | -
beta-glucosidase | H2O + beta-Methylglucoside <=> D-glucose + methanol | cytosol | 3.2.1.21 | g.32259.CDS.2704 | -
Amylomaltase (maltotetraose) | Maltose + Maltotetraose => D-glucose + maltopentaose | cytosol | 2.4.1.25 | g.32259.CDS.156 | -
Amylomaltase (maltopentaose) | Maltose + maltopentaose => D-glucose + Maltohexaose | cytosol | 2.4.1.25 | g.32259.CDS.156 | -
Amylomaltase (maltohexaose) | Maltose + Maltohexaose => D-glucose + maltoheptaose | cytosol | 2.4.1.25 | g.32259.CDS.156 | -
1,4-beta-D-Glucan glucohydrolase | cellobiose + H2O => 2 D-glucose | cytosol | 3.2.1.21 | g.32259.CDS.2704 | -
beta-fructofuranosidase | H2O + Sucrose 6-phosphate => D-Fructose + D-Glucose 6-phosphate | cytosol | 3.2.1.26 | g.32259.CDS.1822 or g.32259.CDS.770 or g.32259.CDS.1641 or g.32259.CDS.1301 | -
maltose-6-phosphate hydrolase | H2O + Maltose 6-phosphate => D-Glucose 6-phosphate + D-glucose | cytosol | 3.2.1.122 | g.32259.CDS.2479 | -
maltose O-acetyltransferase | Acetyl-CoA + Maltose <=> Acetyl-maltose + CoA | cytosol | 2.3.1.79 | g.32259.CDS.1976 | -
Glycogen phosphorylase | Glycogen + H+ + phosphate <=> D-Glucose 1-phosphate + glycogen(n-1) | cytosol | 2.4.1.1 | g.32259.CDS.659 or g.32259.CDS.2340 | -
Glycogen synthase ADPGlc | ADP alpha-D-glucoside(2-) + glycogen(n-1) <=> ADP + Glycogen | cytosol | 2.4.1.21 | g.32259.CDS.1859 or g.32259.CDS.647 | -

Genes: g.32259.CDS.156, g.32259.CDS.2704, g.32259.CDS.1822, g.32259.CDS.770, g.32259.CDS.1641, g.32259.CDS.1301, g.32259.CDS.659, g.32259.CDS.2340, g.32259.CDS.1859, g.32259.CDS.647, g.32259.CDS.2479, g.32259.CDS.1976

Subsystem: Starch and sucrose metabolism